Histidine metabolism in Firmicutes bacterium CAG:534
Subsystem of 1263027.0 (lanl/friendlyNets), a genome-scale metabolic model of Firmicutes bacterium CAG:534. It holds 10 reactions and 10 genes.
The model file names no subsystems; reactions are grouped by the subsystem or pathway that their identifiers have in BiGG, VMH, KEGG or MetaCyc, so a group may be only a fragment of its pathway.

1. 5-Amino-2-oxopentanoate:2-oxoglutarate aminotransferase (rxn02320_c0), EC 2.6.1.9
   L-histidinol-phosphate + 2-Oxoglutarate ⇌ imidazole acetol-phosphate + L-Glutamate  (cytosol)
   Genes: CDD47062.1

2. 1-(5-phospho-D-ribosyl)-ATP:diphosphate phospho-alpha-D-ribosyl-transferase (rxn00789_c0), EC 2.4.2.17
   ATP + PRPP → Phosphoribosyl-ATP + PPi + H+  (cytosol)
   Genes: CDD46135.1 or CDD46136.1

3. Phosphoribosyl-ATP pyrophosphohydrolase (rxn02834_c0), EC 3.6.1.31
   H2O + Phosphoribosyl-ATP → PPi + 2 H+ + Phosphoribosyl-AMP  (cytosol)
   Genes: CDD46139.1

4. 1-(5-phospho-D-ribosyl)-AMP 1,6-hydrolase (rxn02835_c0), EC 3.5.4.19
   Phosphoribosyl-AMP + H2O ⇌ phosphoribosylformiminoaicar-phosphate  (cytosol)
   Genes: CDD46139.1

5. N-(5'-Phospho-D-ribosylformimino)-5-amino-1- (5''-phospho-D-ribosyl)-4-imidazolecarboxamide ketol-isomerase (rxn03175_c0), EC 5.3.1.16
   H+ + phosphoribosylformiminoaicar-phosphate ⇌ phosphoribulosylformimino-AICAR-phosphate  (cytosol)
   Genes: CDD48077.1

6. Imidazole-glycerol-3-phosphate synthase (rxn03135_c0), EC 2.4.2.-, 4.1.3.-, 4.3.2.10
   L-Glutamine + phosphoribulosylformimino-AICAR-phosphate → D-erythro-imidazol-glycerol-phosphate + AICAR + L-Glutamate + 2 H+  (cytosol)
   Genes: CDD47287.1 or CDD47286.1

7. D-erythro-1-(Imidazol-4-yl)glycerol 3-phosphate hydro-lyase (rxn02473_c0), EC 4.2.1.19
   D-erythro-imidazol-glycerol-phosphate → H2O + imidazole acetol-phosphate  (cytosol)
   Genes: CDD46138.1

8. L-Histidinol-phosphate phosphohydrolase (rxn02160_c0), EC 3.1.3.15
   H2O + L-histidinol-phosphate → L-Histidinol + Phosphate  (cytosol)
   Genes: CDD45800.1

9. L-Histidinol:NAD+ oxidoreductase (rxn02159_c0), EC 1.1.1.23
   NAD + L-Histidinol ⇌ L-Histidinal + NADH + H+  (cytosol)
   Genes: CDD46137.1

10. L-Histidinal:NAD+ oxidoreductase (rxn00863_c0), EC 1.1.1.23
   H2O + NAD + L-Histidinal → L-Histidine + NADH + 2 H+  (cytosol)
   Genes: CDD46137.1